Pathway: Biosynthesis of amino acids - Pseudoalteromonas luteoviolacea
KEGG pathway plz01230
Organism: Pseudoalteromonas luteoviolacea (Prokaryotes > Bacteria > other Gammaproteobacteria > Pseudoalteromonas)
Projected from a reference pathway through KEGG orthologs, so not all of it need apply to this organism.
Class: Pathway map

This map presents a modular architecture of the biosynthesis pathways of twenty amino acids, which may be viewed as consisting of the core part and its extensions. The core part is the KEGG module for conversion of three-carbon compounds from glyceraldehyde-3P to pyruvate, together with the pathways around serine and glycine. This KEGG module is the most conserved one in the KEGG MODULE database and is found in almost all the completely sequenced genomes. The extensions are the pathways containing the reaction modules RM001, RM033, RM032, and RM002 for biosynthesis of branched-chain amino acids (left) and basic amino acids (bottom), and the pathways for biosynthesis of histidine and aromatic amino acids (top right). It is interesting to note that the so-called essential amino acids that cannot be synthesized in human and other organisms generally appear in these extensions. Furthermore, the bottom extension of basic amino acids appears to be most divergent containing multiple pathways for lysine biosynthesis and multiple gene sets for arginine biosynthesis.

Valine/isoleucine biosynthesis, pyruvate => valine / 2-oxobutanoate => isoleucine (module M00019, complete in this genome)
1. Pyruvate => (S)-2-Acetolactate. (S)-2-Acetolactate + CO2 <=> 2 Pyruvate (R00226, EC 2.2.1.6). Catalysed by acetolactate synthase I/II/III large subunit: S4054249_01455, S4054249_22205; acetolactate synthase I/III small subunit: ilvH (S4054249_22200); acetolactate synthase II small subunit: S4054249_01460.
2. (S)-2-Acetolactate <=> 3-Hydroxy-3-methyl-2-oxobutanoic acid (R05071, EC 1.1.1.86). Catalysed by ketol-acid reductoisomerase: S4054249_15560.
3. 3-Hydroxy-3-methyl-2-oxobutanoic acid => (R)-2,3-Dihydroxy-3-methylbutanoate. (R)-2,3-Dihydroxy-3-methylbutanoate + NADP+ <=> 3-Hydroxy-3-methyl-2-oxobutanoic acid + NADPH + H+ (R04440, EC 1.1.1.86). Catalysed by ketol-acid reductoisomerase: S4054249_15560.
  Alternative to steps 2-3: (S)-2-Acetolactate => (R)-2,3-Dihydroxy-3-methylbutanoate. (R)-2,3-Dihydroxy-3-methylbutanoate + NADP+ <=> (S)-2-Acetolactate + NADPH + H+ (R04439, EC 1.1.1.86). Catalysed by ketol-acid reductoisomerase: S4054249_15560.
4. (R)-2,3-Dihydroxy-3-methylbutanoate => 3-Methyl-2-oxobutanoic acid. (R)-2,3-Dihydroxy-3-methylbutanoate <=> 3-Methyl-2-oxobutanoic acid + H2O (R04441, EC 4.2.1.9). Catalysed by dihydroxy-acid dehydratase: S4054249_01470.
5. 3-Methyl-2-oxobutanoic acid <=> L-Valine. L-Valine + 2-Oxoglutarate <=> 3-Methyl-2-oxobutanoic acid + L-Glutamate (R01214, EC 2.6.1.42). Catalysed by branched-chain amino acid aminotransferase: S4054249_01465.
6. New starting compound: 2-Oxobutanoate => (S)-2-Aceto-2-hydroxybutanoate. Pyruvate + 2-Oxobutanoate <=> (S)-2-Aceto-2-hydroxybutanoate + CO2 (R08648, EC 2.2.1.6). Catalysed by acetolactate synthase I/II/III large subunit: S4054249_01455, S4054249_22205; acetolactate synthase I/III small subunit: ilvH; acetolactate synthase II small subunit: S4054249_01460.
7. (S)-2-Aceto-2-hydroxybutanoate <=> (R)-3-Hydroxy-3-methyl-2-oxopentanoate (R05069, EC 1.1.1.86). Catalysed by ketol-acid reductoisomerase: S4054249_15560.
8. (R)-3-Hydroxy-3-methyl-2-oxopentanoate => (R)-2,3-Dihydroxy-3-methylpentanoate. (R)-2,3-Dihydroxy-3-methylpentanoate + NADP+ <=> (R)-3-Hydroxy-3-methyl-2-oxopentanoate + NADPH + H+ (R05068, EC 1.1.1.86). Catalysed by ketol-acid reductoisomerase: S4054249_15560.
9. (R)-2,3-Dihydroxy-3-methylpentanoate => (S)-3-Methyl-2-oxopentanoic acid. (R)-2,3-Dihydroxy-3-methylpentanoate <=> (S)-3-Methyl-2-oxopentanoic acid + H2O (R05070, EC 4.2.1.9). Catalysed by dihydroxy-acid dehydratase: S4054249_01470.
10. (S)-3-Methyl-2-oxopentanoic acid <=> L-Isoleucine. L-Isoleucine + 2-Oxoglutarate <=> (S)-3-Methyl-2-oxopentanoic acid + L-Glutamate (R02199, EC 2.6.1.42). Catalysed by branched-chain amino acid aminotransferase: S4054249_01465.

Lysine biosynthesis, succinyl-DAP pathway, aspartate => lysine (module M00016, complete in this genome)
1. L-Aspartate => 4-Phospho-L-aspartate. ATP + L-Aspartate <=> ADP + 4-Phospho-L-aspartate (R00480, EC 2.7.2.4). Catalysed by aspartate kinase: S4054249_05260, S4054249_11505; bifunctional aspartokinase / homoserine dehydrogenase 1: thrA (S4054249_05445); bifunctional aspartokinase / homoserine dehydrogenase 2: S4054249_01340.
2. 4-Phospho-L-aspartate => L-Aspartate 4-semialdehyde. L-Aspartate 4-semialdehyde + Orthophosphate + NADP+ <=> 4-Phospho-L-aspartate + NADPH + H+ (R02291, EC 1.2.1.11). Catalysed by aspartate-semialdehyde dehydrogenase: S4054249_17100, S4054249_22825.
3. L-Aspartate 4-semialdehyde => (2S,4S)-4-Hydroxy-2,3,4,5-tetrahydrodipicolinate. L-Aspartate 4-semialdehyde + Pyruvate <=> (2S,4S)-4-Hydroxy-2,3,4,5-tetrahydrodipicolinate + H2O (R10147, EC 4.3.3.7). Catalysed by 4-hydroxy-tetrahydrodipicolinate synthase: S4054249_01440, S4054249_21975.
4. (2S,4S)-4-Hydroxy-2,3,4,5-tetrahydrodipicolinate => 2,3,4,5-Tetrahydrodipicolinate. 2,3,4,5-Tetrahydrodipicolinate + NAD+ + H2O <=> (2S,4S)-4-Hydroxy-2,3,4,5-tetrahydrodipicolinate + NADH + H+ (R04198, EC 1.17.1.8). Catalysed by 4-hydroxy-tetrahydrodipicolinate reductase: S4054249_09145. Alternatively: 2,3,4,5-Tetrahydrodipicolinate + NADP+ + H2O <=> (2S,4S)-4-Hydroxy-2,3,4,5-tetrahydrodipicolinate + NADPH + H+ (R04199, EC 1.17.1.8). Catalysed by 4-hydroxy-tetrahydrodipicolinate reductase: S4054249_09145.
5. 2,3,4,5-Tetrahydrodipicolinate => N-Succinyl-2-L-amino-6-oxoheptanedioate. Succinyl-CoA + 2,3,4,5-Tetrahydrodipicolinate + H2O <=> CoA + N-Succinyl-2-L-amino-6-oxoheptanedioate (R04365, EC 2.3.1.117). Catalysed by 2,3,4,5-tetrahydropyridine-2,6-dicarboxylate N-succinyltransferase: S4054249_01435, dapD (S4054249_06600).
6. N-Succinyl-2-L-amino-6-oxoheptanedioate => N-Succinyl-LL-2,6-diaminoheptanedioate. N-Succinyl-LL-2,6-diaminoheptanedioate + 2-Oxoglutarate <=> N-Succinyl-2-L-amino-6-oxoheptanedioate + L-Glutamate (R04475, EC 2.6.1.17). Catalysed by acetylornithine/N-succinyldiaminopimelate aminotransferase: S4054249_01570, S4054249_22045.
7. N-Succinyl-LL-2,6-diaminoheptanedioate => LL-2,6-Diaminoheptanedioate. N-Succinyl-LL-2,6-diaminoheptanedioate + H2O <=> Succinate + LL-2,6-Diaminoheptanedioate (R02734, EC 3.5.1.18). Catalysed by succinyl-diaminopimelate desuccinylase: S4054249_05940, S4054249_12180.
8. LL-2,6-Diaminoheptanedioate <=> meso-2,6-Diaminoheptanedioate (R02735, EC 5.1.1.7). Catalysed by diaminopimelate epimerase: dapF (S4054249_20170).
9. meso-2,6-Diaminoheptanedioate => L-Lysine. meso-2,6-Diaminoheptanedioate <=> L-Lysine + CO2 (R00451, EC 4.1.1.20). Catalysed by diaminopimelate decarboxylase: S4054249_01430, S4054249_20165.

Methionine biosynthesis, aspartate => homoserine => methionine (module M00017, complete in this genome)
1. L-Aspartate => 4-Phospho-L-aspartate. Reaction R00480 (S4054249_05260, S4054249_11505, thrA, S4054249_01340), as in step 1 of module M00016.
2. 4-Phospho-L-aspartate => L-Aspartate 4-semialdehyde. Reaction R02291 (S4054249_17100, S4054249_22825), as in step 2 of module M00016.
3. L-Aspartate 4-semialdehyde => L-Homoserine. L-Homoserine + NAD+ <=> L-Aspartate 4-semialdehyde + NADH + H+ (R01773, EC 1.1.1.3). Catalysed by bifunctional aspartokinase / homoserine dehydrogenase 1: thrA; bifunctional aspartokinase / homoserine dehydrogenase 2: S4054249_01340. Alternatively: L-Homoserine + NADP+ <=> L-Aspartate 4-semialdehyde + NADPH + H+ (R01775, EC 1.1.1.3). Catalysed by bifunctional aspartokinase / homoserine dehydrogenase 1: thrA; bifunctional aspartokinase / homoserine dehydrogenase 2: S4054249_01340.
4. L-Homoserine => O-Succinyl-L-homoserine. Succinyl-CoA + L-Homoserine <=> CoA + O-Succinyl-L-homoserine (R01777, EC 2.3.1.46). Catalysed by homoserine O-succinyltransferase/O-acetyltransferase: S4054249_16400.
5. O-Succinyl-L-homoserine => L-Cystathionine. O-Succinyl-L-homoserine + L-Cysteine <=> L-Cystathionine + Succinate (R03260, EC 2.5.1.48). Catalysed by cystathionine gamma-synthase: S4054249_01335.
6. From the product of step 3: L-Homoserine => O-Phospho-L-homoserine. ATP + L-Homoserine <=> ADP + O-Phospho-L-homoserine (R01771, EC 2.7.1.39). Catalysed by homoserine kinase: S4054249_05450.
7. O-Phospho-L-homoserine => L-Cystathionine. Reaction R13363. No gene is listed for this step.
8. L-Cystathionine => L-Homocysteine. L-Cystathionine + H2O <=> L-Homocysteine + Ammonia + Pyruvate (R01286, EC 4.4.1.13). Catalysed by cysteine-S-conjugate beta-lyase: S4054249_09045.
9. L-Homocysteine => L-Methionine. 5-Methyltetrahydrofolate + L-Homocysteine <=> Tetrahydrofolate + L-Methionine (R00946, EC 2.1.1.13). Catalysed by 5-methyltetrahydrofolate--homocysteine methyltransferase: S4054249_16390. Alternatively: 5-Methyltetrahydropteroyltri-L-glutamate + L-Homocysteine <=> Tetrahydropteroyltri-L-glutamate + L-Methionine (R04405, EC 2.1.1.14). Catalysed by 5-methyltetrahydropteroyltriglutamate--homocysteine methyltransferase: S4054249_10185, S4054249_14875.

Histidine biosynthesis, PRPP => histidine (module M00026, complete in this genome)
1. 5-Phospho-alpha-D-ribose 1-diphosphate => 1-(5-Phospho-D-ribosyl)-ATP. 1-(5-Phospho-D-ribosyl)-ATP + Diphosphate <=> ATP + 5-Phospho-alpha-D-ribose 1-diphosphate (R01071, EC 2.4.2.17). Catalysed by ATP phosphoribosyltransferase: hisG (S4054249_22380).
2. 1-(5-Phospho-D-ribosyl)-ATP => Phosphoribosyl-AMP. 1-(5-Phospho-D-ribosyl)-ATP + H2O <=> Phosphoribosyl-AMP + Diphosphate (R04035, EC 3.6.1.31). Catalysed by phosphoribosyl-AMP cyclohydrolase / phosphoribosyl-ATP pyrophosphohydrolase: S4054249_22345.
3. Phosphoribosyl-AMP => 5-(5-Phospho-D-ribosylaminoformimino)-1-(5-phosphoribosyl)-imidazole-4-carboxamide. Phosphoribosyl-AMP + H2O <=> 5-(5-Phospho-D-ribosylaminoformimino)-1-(5-phosphoribosyl)-imidazole-4-carboxamide (R04037, EC 3.5.4.19). Catalysed by phosphoribosyl-AMP cyclohydrolase / phosphoribosyl-ATP pyrophosphohydrolase: S4054249_22345.
4. 5-(5-Phospho-D-ribosylaminoformimino)-1-(5-phosphoribosyl)-imidazole-4-carboxamide <=> N-(5'-Phospho-D-1'-ribulosylformimino)-5-amino-1-(5''-phospho-D-ribosyl)-4-imidazolecarboxamide (R04640, EC 5.3.1.16). Catalysed by phosphoribosylformimino-5-aminoimidazole carboxamide ribotide isomerase: S4054249_22355.
5. N-(5'-Phospho-D-1'-ribulosylformimino)-5-amino-1-(5''-phospho-D-ribosyl)-4-imidazolecarboxamide => D-erythro-1-(Imidazol-4-yl)glycerol 3-phosphate. N-(5'-Phospho-D-1'-ribulosylformimino)-5-amino-1-(5''-phospho-D-ribosyl)-4-imidazolecarboxamide + L-Glutamine <=> D-erythro-1-(Imidazol-4-yl)glycerol 3-phosphate + 1-(5'-Phosphoribosyl)-5-amino-4-imidazolecarboxamide + L-Glutamate (R04558, EC 4.3.2.10). Catalysed by imidazole glycerol-phosphate synthase subunit HisF: S4054249_22350; imidazole glycerol-phosphate synthase subunit HisH: S4054249_22360.
6. D-erythro-1-(Imidazol-4-yl)glycerol 3-phosphate => 3-(Imidazol-4-yl)-2-oxopropyl phosphate. D-erythro-1-(Imidazol-4-yl)glycerol 3-phosphate <=> 3-(Imidazol-4-yl)-2-oxopropyl phosphate + H2O (R03457, EC 4.2.1.19). Catalysed by imidazoleglycerol-phosphate dehydratase / histidinol-phosphatase: S4054249_22365.
7. 3-(Imidazol-4-yl)-2-oxopropyl phosphate => L-Histidinol phosphate. L-Histidinol phosphate + 2-Oxoglutarate <=> 3-(Imidazol-4-yl)-2-oxopropyl phosphate + L-Glutamate (R03243, EC 2.6.1.9). Catalysed by histidinol-phosphate aminotransferase: S4054249_09855, S4054249_22370.
8. L-Histidinol phosphate => L-Histidinol. L-Histidinol phosphate + H2O <=> L-Histidinol + Orthophosphate (R03013, EC 3.1.3.15). Catalysed by imidazoleglycerol-phosphate dehydratase / histidinol-phosphatase: S4054249_22365.
9. L-Histidinol => L-Histidinal. L-Histidinol + NAD+ <=> L-Histidinal + NADH + H+ (R03012, EC 1.1.1.23). Catalysed by histidinol dehydrogenase: hisD (S4054249_22375).
10. L-Histidinal => L-Histidine. L-Histidinal + H2O + NAD+ <=> L-Histidine + NADH + H+ (R01163, EC 1.1.1.23). Catalysed by histidinol dehydrogenase: hisD.

Shikimate pathway, phosphoenolpyruvate + erythrose-4P => chorismate (module M00022, complete in this genome)
1. Phosphoenolpyruvate + D-Erythrose 4-phosphate => 2-Dehydro-3-deoxy-D-arabino-heptonate 7-phosphate. Phosphoenolpyruvate + D-Erythrose 4-phosphate + H2O <=> 2-Dehydro-3-deoxy-D-arabino-heptonate 7-phosphate + Orthophosphate (R01826, EC 2.5.1.54). Catalysed by 3-deoxy-7-phosphoheptulonate synthase: S4054249_23170.
2. 2-Dehydro-3-deoxy-D-arabino-heptonate 7-phosphate => 3-Dehydroquinate. 2-Dehydro-3-deoxy-D-arabino-heptonate 7-phosphate <=> 3-Dehydroquinate + Orthophosphate (R03083, EC 4.2.3.4). Catalysed by 3-dehydroquinate synthase: S4054249_01380.
3. 3-Dehydroquinate => 3-Dehydroshikimate. 3-Dehydroquinate <=> 3-Dehydroshikimate + H2O (R03084, EC 4.2.1.10). Catalysed by 3-dehydroquinate dehydratase II: S4054249_01835.
4. 3-Dehydroshikimate => Shikimate. Shikimate + NADP+ <=> 3-Dehydroshikimate + NADPH + H+ (R02413, EC 1.1.1.25). Catalysed by shikimate dehydrogenase: S4054249_00140.
5. Shikimate => Shikimate 3-phosphate. ATP + Shikimate <=> ADP + Shikimate 3-phosphate (R02412, EC 2.7.1.71). Catalysed by shikimate kinase: aroK (S4054249_01375).
6. Shikimate 3-phosphate => 5-O-(1-Carboxyvinyl)-3-phosphoshikimate. Phosphoenolpyruvate + Shikimate 3-phosphate <=> Orthophosphate + 5-O-(1-Carboxyvinyl)-3-phosphoshikimate (R03460, EC 2.5.1.19). Catalysed by 3-phosphoshikimate 1-carboxyvinyltransferase: S4054249_09495.
7. 5-O-(1-Carboxyvinyl)-3-phosphoshikimate => Chorismate. 5-O-(1-Carboxyvinyl)-3-phosphoshikimate <=> Chorismate + Orthophosphate (R01714, EC 4.2.3.5). Catalysed by chorismate synthase: S4054249_15730.

Tryptophan biosynthesis, chorismate => tryptophan (module M00023, complete in this genome)
1. Chorismate => Anthranilate. Chorismate + Ammonia <=> Anthranilate + Pyruvate + H2O (R00985, EC 4.1.3.27). Catalysed by anthranilate synthase component I: S4054249_14225; anthranilate synthase component II: S4054249_01560, S4054249_14230. Alternatively: Chorismate + L-Glutamine <=> Anthranilate + Pyruvate + L-Glutamate (R00986, EC 4.1.3.27). Catalysed by anthranilate synthase component I: S4054249_14225; anthranilate synthase component II: S4054249_01560, S4054249_14230.
2. Anthranilate => N-(5-Phospho-D-ribosyl)anthranilate. N-(5-Phospho-D-ribosyl)anthranilate + Diphosphate <=> Anthranilate + 5-Phospho-alpha-D-ribose 1-diphosphate (R01073, EC 2.4.2.18). Catalysed by anthranilate phosphoribosyltransferase: S4054249_14235.
3. N-(5-Phospho-D-ribosyl)anthranilate <=> 1-(2-Carboxyphenylamino)-1-deoxy-D-ribulose 5-phosphate (R03509, EC 5.3.1.24). Catalysed by indole-3-glycerol phosphate synthase / phosphoribosylanthranilate isomerase: S4054249_14240.
4. 1-(2-Carboxyphenylamino)-1-deoxy-D-ribulose 5-phosphate => Indoleglycerol phosphate. 1-(2-Carboxyphenylamino)-1-deoxy-D-ribulose 5-phosphate <=> Indoleglycerol phosphate + CO2 + H2O (R03508, EC 4.1.1.48). Catalysed by indole-3-glycerol phosphate synthase / phosphoribosylanthranilate isomerase: S4054249_14240.
5. Indoleglycerol phosphate => L-Tryptophan. L-Serine + Indoleglycerol phosphate <=> L-Tryptophan + D-Glyceraldehyde 3-phosphate + H2O (R02722, EC 4.2.1.20). Catalysed by tryptophan synthase alpha chain: S4054249_14250; tryptophan synthase beta chain: S4054249_14245.

Glycolysis, core module involving three-carbon compounds (module M00002, complete in this genome)
1. Glycerone phosphate <=> D-Glyceraldehyde 3-phosphate. D-Glyceraldehyde 3-phosphate <=> Glycerone phosphate (R01015, EC 5.3.1.1). Catalysed by triosephosphate isomerase (TIM): S4054249_15445.
2. D-Glyceraldehyde 3-phosphate <=> 3-Phospho-D-glyceroyl phosphate. D-Glyceraldehyde 3-phosphate + Orthophosphate + NAD+ <=> 3-Phospho-D-glyceroyl phosphate + NADH + H+ (R01061, EC 1.2.1.12). Catalysed by glyceraldehyde 3-phosphate dehydrogenase (phosphorylating): gapA (S4054249_12275), S4054249_14360.
3. 3-Phospho-D-glyceroyl phosphate <=> 3-Phospho-D-glycerate. ATP + 3-Phospho-D-glycerate <=> ADP + 3-Phospho-D-glyceroyl phosphate (R01512, EC 2.7.2.3). Catalysed by phosphoglycerate kinase: S4054249_03580.
4. 3-Phospho-D-glycerate <=> 2-Phospho-D-glycerate. 2-Phospho-D-glycerate <=> 3-Phospho-D-glycerate (R01518, EC 5.4.2.12). Catalysed by 2,3-bisphosphoglycerate-independent phosphoglycerate mutase: S4054249_03675.
5. 2-Phospho-D-glycerate <=> Phosphoenolpyruvate. 2-Phospho-D-glycerate <=> Phosphoenolpyruvate + H2O (R00658, EC 4.2.1.11). Catalysed by enolase 1/2/3: eno (S4054249_16800).
6. Phosphoenolpyruvate => Pyruvate. ATP + Pyruvate <=> ADP + Phosphoenolpyruvate (R00200, EC 2.7.1.40). Catalysed by pyruvate kinase: S4054249_10935.

Ornithine biosynthesis, glutamate => ornithine (module M00028, complete in this genome)
1. L-Glutamate => N-Acetyl-L-glutamate. Acetyl-CoA + L-Glutamate <=> CoA + N-Acetyl-L-glutamate (R00259, EC 2.3.1.1). Catalysed by amino-acid N-acetyltransferase: S4054249_02840.
2. N-Acetyl-L-glutamate => N-Acetyl-L-glutamate 5-phosphate. ATP + N-Acetyl-L-glutamate <=> ADP + N-Acetyl-L-glutamate 5-phosphate (R02649, EC 2.7.2.8). Catalysed by acetylglutamate kinase: S4054249_18395.
3. N-Acetyl-L-glutamate 5-phosphate => N-Acetyl-L-glutamate 5-semialdehyde. N-Acetyl-L-glutamate 5-semialdehyde + Orthophosphate + NADP+ <=> N-Acetyl-L-glutamate 5-phosphate + NADPH + H+ (R03443, EC 1.2.1.38). Catalysed by N-acetyl-gamma-glutamyl-phosphate reductase: S4054249_18400.
4. N-Acetyl-L-glutamate 5-semialdehyde => N-Acetylornithine. N-Acetylornithine + 2-Oxoglutarate <=> N-Acetyl-L-glutamate 5-semialdehyde + L-Glutamate (R02283, EC 2.6.1.11). Catalysed by acetylornithine/N-succinyldiaminopimelate aminotransferase: S4054249_01570, S4054249_22045.
5. N-Acetylornithine => L-Ornithine. N-Acetylornithine + H2O <=> Acetate + L-Ornithine (R00669, EC 3.5.1.16). Catalysed by acetylornithine deacetylase: S4054249_18405.

Pentose phosphate pathway, non-oxidative phase, fructose-6P => ribose-5P (module M00007, complete in this genome)
1. D-Fructose 6-phosphate + D-Glyceraldehyde 3-phosphate <=> D-Erythrose 4-phosphate + D-Xylulose 5-phosphate (R01067, EC 2.2.1.1). Catalysed by transketolase: S4054249_05710, S4054249_06240, S4054249_06245.
2. D-Erythrose 4-phosphate + D-Fructose 6-phosphate <=> Sedoheptulose 7-phosphate + D-Glyceraldehyde 3-phosphate. Sedoheptulose 7-phosphate + D-Glyceraldehyde 3-phosphate <=> D-Erythrose 4-phosphate + D-Fructose 6-phosphate (R08575, EC 2.2.1.2). Catalysed by transaldolase: S4054249_05085.
3. Sedoheptulose 7-phosphate + D-Glyceraldehyde 3-phosphate <=> D-Ribose 5-phosphate + D-Xylulose 5-phosphate (R01641, EC 2.2.1.1). Catalysed by transketolase: S4054249_05710, S4054249_06240, S4054249_06245.
4. D-Xylulose 5-phosphate <=> D-Ribulose 5-phosphate. D-Ribulose 5-phosphate <=> D-Xylulose 5-phosphate (R01529, EC 5.1.3.1). Catalysed by ribulose-phosphate 3-epimerase: S4054249_01405.
5. D-Ribulose 5-phosphate <=> D-Ribose 5-phosphate. D-Ribose 5-phosphate <=> D-Ribulose 5-phosphate (R01056, EC 5.3.1.6). Catalysed by ribose 5-phosphate isomerase A: S4054249_04875.

Citrate cycle, first carbon oxidation, oxaloacetate => 2-oxoglutarate (module M00010, complete in this genome)
1. Oxaloacetate + Acetyl-CoA => Citrate. Citrate + CoA <=> Acetyl-CoA + H2O + Oxaloacetate (R00351, EC 2.3.3.1, 2.3.3.5). Catalysed by citrate synthase: gltA (S4054249_12105); 2-methylcitrate synthase: S4054249_24630.
2. Citrate => Isocitrate. Citrate <=> cis-Aconitate + H2O (R01325, EC 4.2.1.3). Catalysed by aconitate hydratase 2 / 2-methylisocitrate dehydratase: S4054249_01040, S4054249_14330. Then: Isocitrate <=> cis-Aconitate + H2O (R01900, EC 4.2.1.3). Catalysed by aconitate hydratase 2 / 2-methylisocitrate dehydratase: S4054249_01040, S4054249_14330. Alternatively: Citrate <=> Isocitrate (R01324, EC 4.2.1.3). Catalysed by aconitate hydratase 2 / 2-methylisocitrate dehydratase: S4054249_01040, S4054249_14330.
3. Isocitrate => 2-Oxoglutarate. Isocitrate + NADP+ <=> Oxalosuccinate + NADPH + H+ (R01899, EC 1.1.1.42). Catalysed by isocitrate dehydrogenase: S4054249_09385. Then: Oxalosuccinate <=> 2-Oxoglutarate + CO2 (R00268, EC 1.1.1.42). Catalysed by isocitrate dehydrogenase: S4054249_09385. Alternatively: Isocitrate + NADP+ <=> 2-Oxoglutarate + CO2 + NADPH + H+ (R00267, EC 1.1.1.42). Catalysed by isocitrate dehydrogenase: S4054249_09385. Alternatively: Isocitrate + NAD+ <=> 2-Oxoglutarate + CO2 + NADH + H+ (R00709, EC 1.1.1.41). Catalysed by isocitrate dehydrogenase (NAD+): S4054249_22210.

Serine biosynthesis, glycerate-3P => serine (module M00020, complete in this genome)
1. 3-Phospho-D-glycerate <=> 3-Phosphonooxypyruvate. 3-Phospho-D-glycerate + NAD+ <=> 3-Phosphonooxypyruvate + NADH + H+ (R01513, EC 1.1.1.95). Catalysed by D-3-phosphoglycerate dehydrogenase / 2-oxoglutarate reductase: S4054249_04870.
2. 3-Phosphonooxypyruvate <=> O-Phospho-L-serine. O-Phospho-L-serine + 2-Oxoglutarate <=> 3-Phosphonooxypyruvate + L-Glutamate (R04173, EC 2.6.1.52). Catalysed by phosphoserine aminotransferase: S4054249_09490.
3. O-Phospho-L-serine => L-Serine. O-Phospho-L-serine + H2O <=> L-Serine + Orthophosphate (R00582, EC 3.1.3.3). Catalysed by phosphoserine phosphatase: S4054249_02410.

Proline biosynthesis, glutamate => proline (module M00015, complete in this genome)
1. L-Glutamate => L-Glutamyl 5-phosphate. ATP + L-Glutamate <=> ADP + L-Glutamyl 5-phosphate (R00239, EC 2.7.2.11). Catalysed by glutamate 5-kinase: S4054249_18455.
2. L-Glutamyl 5-phosphate => L-Glutamate 5-semialdehyde. L-Glutamate 5-semialdehyde + Orthophosphate + NADP+ <=> L-Glutamyl 5-phosphate + NADPH + H+ (R03313, EC 1.2.1.41). Catalysed by glutamate-5-semialdehyde dehydrogenase: S4054249_04130.
3. L-Glutamate 5-semialdehyde => (S)-1-Pyrroline-5-carboxylate. L-Glutamate 5-semialdehyde <=> (S)-1-Pyrroline-5-carboxylate + H2O (R03314). Non-enzymatic.
4. (S)-1-Pyrroline-5-carboxylate => L-Proline. L-Proline + NADP+ <=> (S)-1-Pyrroline-5-carboxylate + NADPH + H+ (R01251, EC 1.5.1.2). Catalysed by pyrroline-5-carboxylate reductase: S4054249_04545.

Arginine biosynthesis, ornithine => arginine (module M00844, complete in this genome)
1. Carbamoyl phosphate + L-Ornithine => L-Citrulline. Carbamoyl phosphate + L-Ornithine <=> Orthophosphate + L-Citrulline (R01398, EC 2.1.3.3). Catalysed by ornithine carbamoyltransferase: S4054249_18390.
2. L-Citrulline + L-Aspartate => N-(L-Arginino)succinate. ATP + L-Citrulline + L-Aspartate <=> AMP + Diphosphate + N-(L-Arginino)succinate (R01954, EC 6.3.4.5). Catalysed by argininosuccinate synthase: S4054249_18385.
3. N-(L-Arginino)succinate => L-Arginine + Fumarate. N-(L-Arginino)succinate <=> Fumarate + L-Arginine (R01086, EC 4.3.2.1). Catalysed by argininosuccinate lyase: S4054249_18380.

Cysteine biosynthesis, serine => cysteine (module M00021, complete in this genome)
1. L-Serine => O-Acetyl-L-serine. L-Serine + Acetyl-CoA <=> O-Acetyl-L-serine + CoA (R00586, EC 2.3.1.30). Catalysed by serine O-acetyltransferase: cysE (S4054249_02315).
2. O-Acetyl-L-serine + Hydrogen sulfide => L-Cysteine. O-Acetyl-L-serine + Hydrogen sulfide <=> L-Cysteine + Acetate (R00897, EC 2.5.1.47). Catalysed by cysteine synthase: S4054249_03040, S4054249_15370.

Phenylalanine biosynthesis, chorismate => phenylpyruvate => phenylalanine (module M00024, partly present)
1. Chorismate <=> Prephenate (R01715, EC 5.4.99.5). Catalysed by chorismate mutase / prephenate dehydratase: S4054249_15815; chorismate mutase / prephenate dehydrogenase: tyrA (S4054249_15820).
2. Prephenate => Phenylpyruvate. Prephenate <=> Phenylpyruvate + H2O + CO2 (R01373, EC 4.2.1.51). Catalysed by chorismate mutase / prephenate dehydratase: S4054249_15815.
3. Phenylpyruvate => L-Phenylalanine. L-Phenylalanine + 2-Oxoglutarate <=> Phenylpyruvate + L-Glutamate (R00694, EC 2.6.1.1, 2.6.1.9). Catalysed by aspartate aminotransferase: S4054249_15785, S4054249_18845; histidinol-phosphate aminotransferase: S4054249_09855, S4054249_22370.

Tyrosine biosynthesis, chorismate => HPP => tyrosine (module M00025, partly present)
1. Chorismate => Prephenate. Reaction R01715 (S4054249_15815, tyrA), as in step 1 of module M00024.
2. Prephenate => 3-(4-Hydroxyphenyl)pyruvate. Prephenate + NAD+ <=> 3-(4-Hydroxyphenyl)pyruvate + CO2 + NADH + H+ (R01728, EC 1.3.1.12). Catalysed by chorismate mutase / prephenate dehydrogenase: tyrA.
3. 3-(4-Hydroxyphenyl)pyruvate => L-Tyrosine. L-Tyrosine + 2-Oxoglutarate <=> 3-(4-Hydroxyphenyl)pyruvate + L-Glutamate (R00734, EC 2.6.1.1, 2.6.1.9). Catalysed by aspartate aminotransferase: S4054249_15785, S4054249_18845; histidinol-phosphate aminotransferase: S4054249_09855, S4054249_22370.

Isoleucine biosynthesis, pyruvate => 2-oxobutanoate (module M00535, partly present)
1. Pyruvate => (R)-2-Methylmalate. Reaction R07399. No gene is listed for this step.
2. (R)-2-Methylmalate => 2-Methylmaleate. (R)-2-Methylmalate <=> 2-Methylmaleate + H2O (R03896, EC 4.2.1.35). Catalysed by 3-isopropylmalate/(R)-2-methylmalate dehydratase large subunit: S4054249_19885; 3-isopropylmalate/(R)-2-methylmalate dehydratase small subunit: S4054249_19880.
3. 2-Methylmaleate => D-erythro-3-Methylmalate. 2-Methylmaleate + H2O <=> D-erythro-3-Methylmalate (R03898, EC 4.2.1.35). Catalysed by 3-isopropylmalate/(R)-2-methylmalate dehydratase large subunit: S4054249_19885; 3-isopropylmalate/(R)-2-methylmalate dehydratase small subunit: S4054249_19880.
4. D-erythro-3-Methylmalate => 2-Oxobutanoate. 2-Oxobutanoate + CO2 + NADH + H+ <=> D-erythro-3-Methylmalate + NAD+ (R00994, EC 1.1.1.85). Catalysed by 3-isopropylmalate dehydrogenase: S4054249_19890.

Formaldehyde assimilation, ribulose monophosphate pathway (module M00345, partly present)
1. D-Ribulose 5-phosphate + Formaldehyde <=> D-arabino-Hex-3-ulose 6-phosphate. Reaction R05338. No gene is listed for this step.
2. D-arabino-Hex-3-ulose 6-phosphate <=> D-Fructose 6-phosphate. Reaction R05339. No gene is listed for this step.
3. D-Fructose 6-phosphate <=> D-Fructose 1,6-bisphosphate. ATP + D-Fructose 6-phosphate <=> ADP + D-Fructose 1,6-bisphosphate (R00756, EC 2.7.1.11). Catalysed by 6-phosphofructokinase 1: S4054249_05780.
4. D-Fructose 1,6-bisphosphate <=> D-Glyceraldehyde 3-phosphate. D-Fructose 1,6-bisphosphate <=> Glycerone phosphate + D-Glyceraldehyde 3-phosphate (R01068, EC 4.1.2.13). Catalysed by fructose-bisphosphate aldolase, class II: S4054249_03585.

Further reactions
  N-Acetyl-L-citrulline => L-Citrulline. N-Acetyl-L-citrulline + H2O <=> Acetate + L-Citrulline (R09107, EC 3.5.1.16). Catalysed by acetylornithine deacetylase: S4054249_18405.
  L-Threonine => 2-Oxobutanoate. L-Threonine <=> 2-Oxobutanoate + Ammonia (R00996, EC 4.3.1.19). Catalysed by threonine dehydratase: S4054249_01475.
  L-Methionine => S-Adenosyl-L-methionine. Orthophosphate + Diphosphate + S-Adenosyl-L-methionine <=> ATP + L-Methionine + H2O (R00177, EC 2.5.1.6). Catalysed by S-adenosylmethionine synthetase: S4054249_05705, S4054249_20195.
  S-Adenosyl-L-homocysteine => S-Ribosyl-L-homocysteine. S-Adenosyl-L-homocysteine + H2O <=> S-Ribosyl-L-homocysteine + Adenine (R00194, EC 3.2.2.9). Catalysed by adenosylhomocysteine nucleosidase: S4054249_03235.
  O-Phospho-L-homoserine => L-Threonine. O-Phospho-L-homoserine + H2O <=> L-Threonine + Orthophosphate (R01466, EC 4.2.3.1). Catalysed by threonine synthase: S4054249_05455.
  L-Arogenate => L-Phenylalanine. L-Arogenate <=> L-Phenylalanine + H2O + CO2 (R00691, EC 4.2.1.51). Catalysed by chorismate mutase / prephenate dehydratase: S4054249_15815.
  D-Ribose 5-phosphate => 5-Phospho-alpha-D-ribose 1-diphosphate. ATP + D-Ribose 5-phosphate <=> AMP + 5-Phospho-alpha-D-ribose 1-diphosphate (R01049, EC 2.7.6.1). Catalysed by ribose-phosphate pyrophosphokinase: S4054249_17720.
  3-Methyl-2-oxobutanoic acid => alpha-Isopropylmalate. alpha-Isopropylmalate + CoA <=> Acetyl-CoA + 3-Methyl-2-oxobutanoic acid + H2O (R01213, EC 2.3.3.13). Catalysed by 2-isopropylmalate synthase: S4054249_19895.
  alpha-Isopropylmalate => (2R,3S)-3-Isopropylmalate. (2R,3S)-3-Isopropylmalate <=> alpha-Isopropylmalate (R10170, EC 4.2.1.33). Catalysed by 3-isopropylmalate/(R)-2-methylmalate dehydratase large subunit: S4054249_19885; 3-isopropylmalate/(R)-2-methylmalate dehydratase small subunit: S4054249_19880.
  (2R,3S)-3-Isopropylmalate => 4-Methyl-2-oxopentanoate. (2R,3S)-3-Isopropylmalate + NAD+ <=> 4-Methyl-2-oxopentanoate + CO2 + NADH + H+ (R10052, EC 1.1.1.85). Catalysed by 3-isopropylmalate dehydrogenase: S4054249_19890.
  L-Aspartate <=> Oxaloacetate. L-Aspartate + 2-Oxoglutarate <=> Oxaloacetate + L-Glutamate (R00355, EC 2.6.1.1). Catalysed by aspartate aminotransferase: S4054249_15785, S4054249_18845.
  L-Aspartate => L-Asparagine. ATP + L-Aspartate + Ammonia <=> AMP + Diphosphate + L-Asparagine (R00483, EC 6.3.1.1). Catalysed by aspartate--ammonia ligase: S4054249_03360.
  L-Aspartate => L-Asparagine. ATP + L-Aspartate + L-Glutamine + H2O <=> AMP + Diphosphate + L-Asparagine + L-Glutamate (R00578, EC 6.3.5.4). Catalysed by asparagine synthase (glutamine-hydrolysing): asnB (S4054249_10195).
  L-Glutamate => L-Glutamine. ATP + L-Glutamate + Ammonia <=> ADP + Orthophosphate + L-Glutamine (R00253, EC 6.3.1.2). Catalysed by glutamine synthetase: glnA (S4054249_01085).
  L-Glutamine => L-Glutamate. 2 L-Glutamate + NADP+ <=> L-Glutamine + 2-Oxoglutarate + NADPH + H+ (R00114, EC 1.4.1.13). Catalysed by glutamate synthase (NADPH) large chain: S4054249_07915, gltB (S4054249_14785); glutamate synthase (NADPH) small chain: S4054249_14780.
  L-Threonine <=> Glycine. L-Threonine <=> Glycine + Acetaldehyde (R00751, EC 4.1.2.48). Catalysed by threonine aldolase: S4054249_21540.
  Glycine <=> L-Serine. 5,10-Methylenetetrahydrofolate + Glycine + H2O <=> Tetrahydrofolate + L-Serine (R00945, EC 2.1.2.1). Catalysed by glycine hydroxymethyltransferase: glyA (S4054249_05460).
  L-Serine => Pyruvate. L-Serine <=> Pyruvate + Ammonia (R00220, EC 4.3.1.17, 4.3.1.19). Catalysed by L-serine dehydratase: S4054249_14995; threonine dehydratase: S4054249_01475.
  2-Oxoglutarate <=> L-Glutamate. L-Alanine + 2-Oxoglutarate <=> Pyruvate + L-Glutamate (R00258, EC 2.6.1.2). Catalysed by alanine-synthesizing transaminase: S4054249_12190.
  (S)-1-Pyrroline-5-carboxylate => L-Proline. L-Proline + NAD+ <=> (S)-1-Pyrroline-5-carboxylate + NADH + H+ (R01248, EC 1.5.1.2). Catalysed by pyrroline-5-carboxylate reductase: S4054249_04545.
  O-Phospho-L-serine => L-Cysteine. O-Phospho-L-serine + Hydrogen sulfide <=> L-Cysteine + Orthophosphate (R07274, EC 2.5.1.47). Catalysed by cysteine synthase: S4054249_03040, S4054249_15370.
  L-Phenylalanine => L-Tyrosine. Tetrahydrobiopterin + L-Phenylalanine + Oxygen <=> Dihydrobiopterin + L-Tyrosine + H2O (R01795, EC 1.14.16.1). Catalysed by phenylalanine-4-hydroxylase: phhA (S4054249_16835).
  L-Histidinol => L-Histidine. L-Histidinol + 2 NAD+ + H2O <=> L-Histidine + 2 NADH + 2 H+ (R01158, EC 1.1.1.23). Catalysed by histidinol dehydrogenase: hisD.
  L-Leucine <=> 4-Methyl-2-oxopentanoate. L-Leucine + 2-Oxoglutarate <=> 4-Methyl-2-oxopentanoate + L-Glutamate (R01090, EC 2.6.1.42). Catalysed by branched-chain amino acid aminotransferase: S4054249_01465.

Modules complete in this genome
  Valine/isoleucine biosynthesis, pyruvate => valine / 2-oxobutanoate => isoleucine (M00019)
  Serine biosynthesis, glycerate-3P => serine (M00020)
  Cysteine biosynthesis, serine => cysteine (M00021)
  Shikimate pathway, phosphoenolpyruvate + erythrose-4P => chorismate (M00022)
  Tryptophan biosynthesis, chorismate => tryptophan (M00023)
  Histidine biosynthesis, PRPP => histidine (M00026)
  Ornithine biosynthesis, glutamate => ornithine (M00028)
  Citrate cycle, first carbon oxidation, oxaloacetate => 2-oxoglutarate (M00010)
  Glycolysis, core module involving three-carbon compounds (M00002)
  PRPP biosynthesis, ribose-5P => PRPP (M00005)
  Pentose phosphate pathway, non-oxidative phase, fructose-6P => ribose-5P (M00007)
  Proline biosynthesis, glutamate => proline (M00015)
  Lysine biosynthesis, succinyl-DAP pathway, aspartate => lysine (M00016)
  Methionine biosynthesis, aspartate => homoserine => methionine (M00017)
  Threonine biosynthesis, aspartate => homoserine => threonine (M00018)
  Isoleucine biosynthesis, threonine => 2-oxobutanoate => isoleucine (M00570)
  Leucine biosynthesis, 2-oxoisovalerate => 2-oxoisocaproate (M00432)
  Arginine biosynthesis, ornithine => arginine (M00844)
